all_models_refined (auz107/DS_Lab): Transport cofactor
Organism: Plasmodium falciparum
11 reactions and 4 genes.

1. NACUP
   Nicotinate [extracellular space] -> Nicotinate [cytosol]

2. Nicotinamide acid uptake (NCAMUP)
   Nicotinamide [extracellular space] -> Nicotinamide [cytosol]

3. Pantothenate reversible transport via proton symport (PNTOt2)
   H [extracellular space] + R Pantothenate [extracellular space] <-> H [cytosol] + R Pantothenate [cytosol]
   Genes: PF11_0059

4. Pyridoxamine transport via diffusion (PYDAMtr)
   Pyridoxamine [extracellular space] <-> Pyridoxamine [cytosol]

5. Pyridoxine transport via diffusion (PYDXNtr)
   Pyridoxine [extracellular space] <-> Pyridoxine [cytosol]

6. Pyridoxal transport via diffusion (PYDXtr)
   Pyridoxal [extracellular space] <-> Pyridoxal [cytosol]

7. Riboflavin transport in via proton symport (RIBFLVt2)
   H [extracellular space] + Riboflavin [extracellular space] -> H [cytosol] + Riboflavin [cytosol]

8. Thiamine transport in via proton  antiport (THMt3)
   H [cytosol] + Thiamin [extracellular space] <-> H [extracellular space] + Thiamin [cytosol]

9. EX_nicotinamide2
   Nicotinamide [extracellular space] -> Nicotinamide [cytosol]

10. FOLATEt
   olate [extracellular space] <-> olate [cytosol]
   Genes: (MAL8P1_13) or (PF11_0172) or (PF10_0215)

11. EX_folate2
   6 hydroxymethyl dihydropterin [extracellular space] <-> 6 hydroxymethyl dihydropterin [cytosol]

Genes: PF11_0059, MAL8P1_13, PF11_0172, PF10_0215